Fatty acid metabolism - Nitrosomonas ureae
KEGG pathway nur01212
Organism: Nitrosomonas ureae (Prokaryotes > Bacteria > Betaproteobacteria > Nitrosomonas)
The steps and any description are KEGG's general ones. This genome's genes are matched to them by orthology.
Class: Pathway map

Fatty acid biosynthesis, elongation (module M00083, complete in this genome)
1) Acetyl-[acyl-carrier protein] + Malonyl-[acyl-carrier protein] => Acetoacetyl-[acp]. Acetyl-[acyl-carrier protein] + Malonyl-[acyl-carrier protein] <=> Acetoacetyl-[acp] + CO2 + Acyl-carrier protein (R04355, EC 2.3.1.179). Catalysed by 3-oxoacyl-[acyl-carrier-protein] synthase II: ATY38_02565.
2) Acetoacetyl-[acp] => (3R)-3-Hydroxybutanoyl-[acyl-carrier protein]. (3R)-3-Hydroxybutanoyl-[acyl-carrier protein] + NADP+ <=> Acetoacetyl-[acp] + NADPH + H+ (R04533, EC 1.1.1.100). Catalysed by 3-oxoacyl-[acyl-carrier protein] reductase: fabG (ATY38_02575), ATY38_12620.
3) (3R)-3-Hydroxybutanoyl-[acyl-carrier protein] => But-2-enoyl-[acyl-carrier protein]. (3R)-3-Hydroxybutanoyl-[acyl-carrier protein] <=> But-2-enoyl-[acyl-carrier protein] + H2O (R04428, EC 4.2.1.59). Catalysed by 3-hydroxyacyl-[acyl-carrier-protein] dehydratase: ATY38_04375.
4) But-2-enoyl-[acyl-carrier protein] => Butyryl-[acp]. Butyryl-[acp] + NAD+ <=> But-2-enoyl-[acyl-carrier protein] + NADH + H+ (R04429, EC 1.3.1.9). Catalysed by enoyl-[acyl-carrier protein] reductase I: ATY38_10000. Alternatively: Butyryl-[acp] + NADP+ <=> But-2-enoyl-[acyl-carrier protein] + NADPH + H+ (R04430, EC 1.3.1.10). Catalysed by enoyl-[acyl-carrier protein] reductase I: ATY38_10000.
5) Butyryl-[acp] + Malonyl-[acyl-carrier protein] => 3-Oxohexanoyl-[acp]. Butyryl-[acp] + Malonyl-[acyl-carrier protein] <=> 3-Oxohexanoyl-[acp] + CO2 + Acyl-carrier protein (R04952, EC 2.3.1.179). Catalysed by 3-oxoacyl-[acyl-carrier-protein] synthase II: ATY38_02565.
6) 3-Oxohexanoyl-[acp] => (3R)-3-Hydroxyhexanoyl-[acyl-carrier protein]. (3R)-3-Hydroxyhexanoyl-[acyl-carrier protein] + NADP+ <=> 3-Oxohexanoyl-[acp] + NADPH + H+ (R04953, EC 1.1.1.100). Catalysed by 3-oxoacyl-[acyl-carrier protein] reductase: fabG, ATY38_12620.
7) (3R)-3-Hydroxyhexanoyl-[acyl-carrier protein] => trans-Hex-2-enoyl-[acp]. (3R)-3-Hydroxyhexanoyl-[acyl-carrier protein] <=> trans-Hex-2-enoyl-[acp] + H2O (R04954, EC 4.2.1.59). Catalysed by 3-hydroxyacyl-[acyl-carrier-protein] dehydratase: ATY38_04375.
8) trans-Hex-2-enoyl-[acp] => Hexanoyl-[acp]. Hexanoyl-[acp] + NAD+ <=> trans-Hex-2-enoyl-[acp] + NADH + H+ (R04955, EC 1.3.1.9). Catalysed by enoyl-[acyl-carrier protein] reductase I: ATY38_10000. Alternatively: Hexanoyl-[acp] + NADP+ <=> trans-Hex-2-enoyl-[acp] + NADPH + H+ (R04956, EC 1.3.1.10). Catalysed by enoyl-[acyl-carrier protein] reductase I: ATY38_10000.
9) Hexanoyl-[acp] + Malonyl-[acyl-carrier protein] => 3-Oxooctanoyl-[acp]. Hexanoyl-[acp] + Malonyl-[acyl-carrier protein] <=> 3-Oxooctanoyl-[acp] + CO2 + Acyl-carrier protein (R04957, EC 2.3.1.179). Catalysed by 3-oxoacyl-[acyl-carrier-protein] synthase II: ATY38_02565.
10) 3-Oxooctanoyl-[acp] => (3R)-3-Hydroxyoctanoyl-[acyl-carrier protein]. (3R)-3-Hydroxyoctanoyl-[acyl-carrier protein] + NADP+ <=> 3-Oxooctanoyl-[acp] + NADPH + H+ (R04536, EC 1.1.1.100). Catalysed by 3-oxoacyl-[acyl-carrier protein] reductase: fabG, ATY38_12620.
11) (3R)-3-Hydroxyoctanoyl-[acyl-carrier protein] => trans-Oct-2-enoyl-[acp]. (3R)-3-Hydroxyoctanoyl-[acyl-carrier protein] <=> trans-Oct-2-enoyl-[acp] + H2O (R04537, EC 4.2.1.59). Catalysed by 3-hydroxyacyl-[acyl-carrier-protein] dehydratase: ATY38_04375.
12) trans-Oct-2-enoyl-[acp] => Octanoyl-[acp]. Octanoyl-[acp] + NAD+ <=> trans-Oct-2-enoyl-[acp] + NADH + H+ (R04958, EC 1.3.1.9). Catalysed by enoyl-[acyl-carrier protein] reductase I: ATY38_10000. Alternatively: Octanoyl-[acp] + NADP+ <=> trans-Oct-2-enoyl-[acp] + NADPH + H+ (R04959, EC 1.3.1.10). Catalysed by enoyl-[acyl-carrier protein] reductase I: ATY38_10000.
13) Octanoyl-[acp] + Malonyl-[acyl-carrier protein] => 3-Oxodecanoyl-[acp]. Octanoyl-[acp] + Malonyl-[acyl-carrier protein] <=> 3-Oxodecanoyl-[acp] + CO2 + Acyl-carrier protein (R04960, EC 2.3.1.179). Catalysed by 3-oxoacyl-[acyl-carrier-protein] synthase II: ATY38_02565.
14) 3-Oxodecanoyl-[acp] => (3R)-3-Hydroxydecanoyl-[acyl-carrier protein]. (3R)-3-Hydroxydecanoyl-[acyl-carrier protein] + NADP+ <=> 3-Oxodecanoyl-[acp] + NADPH (R04534, EC 1.1.1.100). Catalysed by 3-oxoacyl-[acyl-carrier protein] reductase: fabG, ATY38_12620.
15) (3R)-3-Hydroxydecanoyl-[acyl-carrier protein] => trans-Dec-2-enoyl-[acp]. (3R)-3-Hydroxydecanoyl-[acyl-carrier protein] <=> trans-Dec-2-enoyl-[acp] + H2O (R04535, EC 4.2.1.59). Catalysed by 3-hydroxyacyl-[acyl-carrier-protein] dehydratase: ATY38_04375.
16) trans-Dec-2-enoyl-[acp] => Decanoyl-[acp]. Decanoyl-[acp] + NAD+ <=> trans-Dec-2-enoyl-[acp] + NADH + H+ (R04961, EC 1.3.1.9). Catalysed by enoyl-[acyl-carrier protein] reductase I: ATY38_10000. Alternatively: Decanoyl-[acp] + NADP+ <=> trans-Dec-2-enoyl-[acp] + NADPH + H+ (R04962, EC 1.3.1.10). Catalysed by enoyl-[acyl-carrier protein] reductase I: ATY38_10000.
17) Decanoyl-[acp] + Malonyl-[acyl-carrier protein] => 3-Oxododecanoyl-[acp]. Decanoyl-[acp] + Malonyl-[acyl-carrier protein] <=> 3-Oxododecanoyl-[acp] + CO2 + Acyl-carrier protein (R04963, EC 2.3.1.179). Catalysed by 3-oxoacyl-[acyl-carrier-protein] synthase II: ATY38_02565.
18) 3-Oxododecanoyl-[acp] => (3R)-3-Hydroxydodecanoyl-[acyl-carrier protein]. (3R)-3-Hydroxydodecanoyl-[acyl-carrier protein] + NADP+ <=> 3-Oxododecanoyl-[acp] + NADPH + H+ (R04964, EC 1.1.1.100). Catalysed by 3-oxoacyl-[acyl-carrier protein] reductase: fabG, ATY38_12620.
19) (3R)-3-Hydroxydodecanoyl-[acyl-carrier protein] => trans-Dodec-2-enoyl-[acp]. (3R)-3-Hydroxydodecanoyl-[acyl-carrier protein] <=> trans-Dodec-2-enoyl-[acp] + H2O (R04965, EC 4.2.1.59). Catalysed by 3-hydroxyacyl-[acyl-carrier-protein] dehydratase: ATY38_04375.
20) trans-Dodec-2-enoyl-[acp] => Dodecanoyl-[acyl-carrier protein]. Dodecanoyl-[acyl-carrier protein] + NAD+ <=> trans-Dodec-2-enoyl-[acp] + NADH + H+ (R04724, EC 1.3.1.9). Catalysed by enoyl-[acyl-carrier protein] reductase I: ATY38_10000. Alternatively: Dodecanoyl-[acyl-carrier protein] + NADP+ <=> trans-Dodec-2-enoyl-[acp] + NADPH + H+ (R04725, EC 1.3.1.10). Catalysed by enoyl-[acyl-carrier protein] reductase I: ATY38_10000.
21) Dodecanoyl-[acyl-carrier protein] + Malonyl-[acyl-carrier protein] => 3-Oxotetradecanoyl-[acp]. Dodecanoyl-[acyl-carrier protein] + Malonyl-[acyl-carrier protein] <=> 3-Oxotetradecanoyl-[acp] + CO2 + Acyl-carrier protein (R04726, EC 2.3.1.179). Catalysed by 3-oxoacyl-[acyl-carrier-protein] synthase II: ATY38_02565.
22) 3-Oxotetradecanoyl-[acp] => (3R)-3-Hydroxytetradecanoyl-[acyl-carrier protein]. (3R)-3-Hydroxytetradecanoyl-[acyl-carrier protein] + NADP+ <=> 3-Oxotetradecanoyl-[acp] + NADPH + H+ (R04566, EC 1.1.1.100). Catalysed by 3-oxoacyl-[acyl-carrier protein] reductase: fabG, ATY38_12620.
23) (3R)-3-Hydroxytetradecanoyl-[acyl-carrier protein] => trans-Tetradec-2-enoyl-[acp]. (3R)-3-Hydroxytetradecanoyl-[acyl-carrier protein] <=> trans-Tetradec-2-enoyl-[acp] + H2O (R04568, EC 4.2.1.59). Catalysed by 3-hydroxyacyl-[acyl-carrier-protein] dehydratase: ATY38_04375.
24) trans-Tetradec-2-enoyl-[acp] => Tetradecanoyl-[acp]. Tetradecanoyl-[acp] + NAD+ <=> trans-Tetradec-2-enoyl-[acp] + NADH + H+ (R04966, EC 1.3.1.9). Catalysed by enoyl-[acyl-carrier protein] reductase I: ATY38_10000. Alternatively: Tetradecanoyl-[acp] + NADP+ <=> trans-Tetradec-2-enoyl-[acp] + NADPH + H+ (R04967, EC 1.3.1.10). Catalysed by enoyl-[acyl-carrier protein] reductase I: ATY38_10000.
25) Tetradecanoyl-[acp] + Malonyl-[acyl-carrier protein] => 3-Oxohexadecanoyl-[acp]. Tetradecanoyl-[acp] + Malonyl-[acyl-carrier protein] <=> 3-Oxohexadecanoyl-[acp] + CO2 + Acyl-carrier protein (R04968, EC 2.3.1.179). Catalysed by 3-oxoacyl-[acyl-carrier-protein] synthase II: ATY38_02565.
26) 3-Oxohexadecanoyl-[acp] => (3R)-3-Hydroxypalmitoyl-[acyl-carrier protein]. (3R)-3-Hydroxypalmitoyl-[acyl-carrier protein] + NADP+ <=> 3-Oxohexadecanoyl-[acp] + NADPH + H+ (R04543, EC 1.1.1.100). Catalysed by 3-oxoacyl-[acyl-carrier protein] reductase: fabG, ATY38_12620.
27) (3R)-3-Hydroxypalmitoyl-[acyl-carrier protein] => trans-Hexadec-2-enoyl-[acp]. (3R)-3-Hydroxypalmitoyl-[acyl-carrier protein] <=> trans-Hexadec-2-enoyl-[acp] + H2O (R04544, EC 4.2.1.59). Catalysed by 3-hydroxyacyl-[acyl-carrier-protein] dehydratase: ATY38_04375.
28) trans-Hexadec-2-enoyl-[acp] => Hexadecanoyl-[acp]. Hexadecanoyl-[acp] + NAD+ <=> trans-Hexadec-2-enoyl-[acp] + NADH + H+ (R04969, EC 1.3.1.9). Catalysed by enoyl-[acyl-carrier protein] reductase I: ATY38_10000. Alternatively: Hexadecanoyl-[acp] + NADP+ <=> trans-Hexadec-2-enoyl-[acp] + NADPH + H+ (R04970, EC 1.3.1.10). Catalysed by enoyl-[acyl-carrier protein] reductase I: ATY38_10000.

beta-Oxidation (module M00087, partly present)
1) Palmitoyl-CoA => trans-Hexadec-2-enoyl-CoA. Palmitoyl-CoA + FAD <=> trans-Hexadec-2-enoyl-CoA + FADH2 (R01279, EC 1.3.99.-). Catalysed by acyl-CoA dehydrogenase: fadE (ATY38_13340).
2) trans-Hexadec-2-enoyl-CoA <=> (S)-3-Hydroxyhexadecanoyl-CoA. Reaction R04738. No gene is listed for this step.
3) (S)-3-Hydroxyhexadecanoyl-CoA <=> 3-Oxopalmitoyl-CoA. (S)-3-Hydroxyhexadecanoyl-CoA + NAD+ <=> 3-Oxopalmitoyl-CoA + NADH + H+ (R04737, EC 1.1.1.35). Catalysed by 3-hydroxyacyl-CoA dehydrogenase: ATY38_11130.
4) 3-Oxopalmitoyl-CoA <=> Tetradecanoyl-CoA + Acetyl-CoA. Tetradecanoyl-CoA + Acetyl-CoA <=> CoA + 3-Oxopalmitoyl-CoA (R03991, EC 2.3.1.16). Catalysed by acetyl-CoA acyltransferase: ATY38_11135.
5) Tetradecanoyl-CoA => trans-Tetradec-2-enoyl-CoA. Tetradecanoyl-CoA + FAD <=> trans-Tetradec-2-enoyl-CoA + FADH2 (R03990, EC 1.3.99.-). Catalysed by acyl-CoA dehydrogenase: fadE.
6) trans-Tetradec-2-enoyl-CoA <=> (S)-3-Hydroxytetradecanoyl-CoA. Reaction R04740. No gene is listed for this step.
7) (S)-3-Hydroxytetradecanoyl-CoA <=> 3-Oxotetradecanoyl-CoA. (S)-3-Hydroxytetradecanoyl-CoA + NAD+ <=> 3-Oxotetradecanoyl-CoA + NADH (R04739, EC 1.1.1.35). Catalysed by 3-hydroxyacyl-CoA dehydrogenase: ATY38_11130.
8) 3-Oxotetradecanoyl-CoA <=> Lauroyl-CoA + Acetyl-CoA. Lauroyl-CoA + Acetyl-CoA <=> CoA + 3-Oxotetradecanoyl-CoA (R03858, EC 2.3.1.16). Catalysed by acetyl-CoA acyltransferase: ATY38_11135.
9) Lauroyl-CoA => 2-trans-Dodecenoyl-CoA. Lauroyl-CoA + FAD <=> 2-trans-Dodecenoyl-CoA + FADH2 (R03857, EC 1.3.99.-). Catalysed by acyl-CoA dehydrogenase: fadE.
10) 2-trans-Dodecenoyl-CoA <=> (S)-3-Hydroxydodecanoyl-CoA. Reaction R04170. No gene is listed for this step.
11) (S)-3-Hydroxydodecanoyl-CoA <=> 3-Oxododecanoyl-CoA. (S)-3-Hydroxydodecanoyl-CoA + NAD+ <=> 3-Oxododecanoyl-CoA + NADH + H+ (R04741, EC 1.1.1.35). Catalysed by 3-hydroxyacyl-CoA dehydrogenase: ATY38_11130.
12) 3-Oxododecanoyl-CoA <=> Decanoyl-CoA + Acetyl-CoA. Decanoyl-CoA + Acetyl-CoA <=> CoA + 3-Oxododecanoyl-CoA (R04742, EC 2.3.1.16). Catalysed by acetyl-CoA acyltransferase: ATY38_11135.
13) Decanoyl-CoA => trans-Dec-2-enoyl-CoA. Decanoyl-CoA + FAD <=> trans-Dec-2-enoyl-CoA + FADH2 (R04754, EC 1.3.99.-). Catalysed by acyl-CoA dehydrogenase: fadE.
14) trans-Dec-2-enoyl-CoA <=> (S)-Hydroxydecanoyl-CoA. Reaction R04744. No gene is listed for this step.
15) (S)-Hydroxydecanoyl-CoA <=> 3-Oxodecanoyl-CoA. (S)-Hydroxydecanoyl-CoA + NAD+ <=> 3-Oxodecanoyl-CoA + NADH + H+ (R04743, EC 1.1.1.35). Catalysed by 3-hydroxyacyl-CoA dehydrogenase: ATY38_11130.
16) 3-Oxodecanoyl-CoA <=> Octanoyl-CoA + Acetyl-CoA. Octanoyl-CoA + Acetyl-CoA <=> CoA + 3-Oxodecanoyl-CoA (R03778, EC 2.3.1.16). Catalysed by acetyl-CoA acyltransferase: ATY38_11135.
17) Octanoyl-CoA => trans-Oct-2-enoyl-CoA. Octanoyl-CoA + FAD <=> trans-Oct-2-enoyl-CoA + FADH2 (R03777, EC 1.3.99.-). Catalysed by acyl-CoA dehydrogenase: fadE.
18) trans-Oct-2-enoyl-CoA <=> (S)-3-Hydroxyoctanoyl-CoA. Reaction R04746. No gene is listed for this step.
19) (S)-3-Hydroxyoctanoyl-CoA <=> 3-Oxooctanoyl-CoA. (S)-3-Hydroxyoctanoyl-CoA + NAD+ <=> 3-Oxooctanoyl-CoA + NADH + H+ (R04745, EC 1.1.1.35). Catalysed by 3-hydroxyacyl-CoA dehydrogenase: ATY38_11130.
20) 3-Oxooctanoyl-CoA <=> Hexanoyl-CoA + Acetyl-CoA. Hexanoyl-CoA + Acetyl-CoA <=> CoA + 3-Oxooctanoyl-CoA (R04747, EC 2.3.1.16). Catalysed by acetyl-CoA acyltransferase: ATY38_11135.
21) Hexanoyl-CoA => trans-Hex-2-enoyl-CoA. Hexanoyl-CoA + FAD <=> trans-Hex-2-enoyl-CoA + FADH2 (R04751, EC 1.3.99.-). Catalysed by acyl-CoA dehydrogenase: fadE.
22) trans-Hex-2-enoyl-CoA <=> (S)-Hydroxyhexanoyl-CoA. Reaction R04749. No gene is listed for this step.
23) (S)-Hydroxyhexanoyl-CoA <=> 3-Oxohexanoyl-CoA. (S)-Hydroxyhexanoyl-CoA + NAD+ <=> 3-Oxohexanoyl-CoA + NADH + H+ (R04748, EC 1.1.1.35). Catalysed by 3-hydroxyacyl-CoA dehydrogenase: ATY38_11130.
24) 3-Oxohexanoyl-CoA <=> Butanoyl-CoA + Acetyl-CoA. Acetyl-CoA + Butanoyl-CoA <=> CoA + 3-Oxohexanoyl-CoA (R01177, EC 2.3.1.16, 2.3.1.9). Catalysed by acetyl-CoA C-acetyltransferase: ATY38_03325; acetyl-CoA acyltransferase: ATY38_11135.
25) Butanoyl-CoA <=> Crotonoyl-CoA. Butanoyl-CoA + FAD <=> FADH2 + Crotonoyl-CoA (R01175, EC 1.3.99.-). Catalysed by acyl-CoA dehydrogenase: fadE.
26) Crotonoyl-CoA <=> (S)-3-Hydroxybutanoyl-CoA. Reaction R03026. No gene is listed for this step.
27) (S)-3-Hydroxybutanoyl-CoA <=> Acetoacetyl-CoA. (S)-3-Hydroxybutanoyl-CoA + NAD+ <=> Acetoacetyl-CoA + NADH + H+ (R01975, EC 1.1.1.35). Catalysed by 3-hydroxyacyl-CoA dehydrogenase: ATY38_11130.
28) Acetoacetyl-CoA <=> Acetyl-CoA. 2 Acetyl-CoA <=> CoA + Acetoacetyl-CoA (R00238, EC 2.3.1.16, 2.3.1.9). Catalysed by acetyl-CoA C-acetyltransferase: ATY38_03325; acetyl-CoA acyltransferase: ATY38_11135.

Fatty acid biosynthesis, initiation (module M00082, partly present)
1) Acetyl-CoA => Malonyl-CoA. ATP + Acetyl-CoA + HCO3- <=> ADP + Orthophosphate + Malonyl-CoA (R00742, EC 6.4.1.2). Catalysed by acetyl-CoA carboxylase, biotin carboxylase subunit: ATY38_03995; acetyl-CoA carboxylase carboxyl transferase subunit alpha: ATY38_01365; acetyl-CoA carboxylase carboxyl transferase subunit beta: ATY38_01550; acetyl-CoA carboxylase biotin carboxyl carrier protein: ATY38_04000.
2) Malonyl-CoA => Malonyl-[acyl-carrier protein]. Reaction R01626. No gene is listed for this step.
3) From the substrate of step 1: Acetyl-CoA => Acetyl-[acyl-carrier protein]. Reaction R01624. No gene is listed for this step.
4) Acetyl-[acyl-carrier protein] + Malonyl-[acyl-carrier protein] => Acetoacetyl-[acp]. Reaction R04355 (ATY38_02565), as in step 1 of module M00083.
Alternative to steps 3-4: Acetyl-CoA + Malonyl-[acyl-carrier protein] => Acetoacetyl-[acp]. Acetyl-CoA + Malonyl-[acyl-carrier protein] <=> Acetoacetyl-[acp] + CoA + CO2 (R10707, EC 2.3.1.180). Catalysed by 3-oxoacyl-[acyl-carrier-protein] synthase III: ATY38_02585.

Further reactions
Hexadecanoic acid => Palmitoyl-CoA. ATP + Hexadecanoic acid + CoA <=> AMP + Palmitoyl-CoA + Diphosphate (R01280, EC 6.2.1.3). Catalysed by long-chain-fatty-acid---CoA ligase: ATY38_13335.
Hexadecanoyl-[acp] => 3-Oxostearoyl-[acp]. Hexadecanoyl-[acp] + Malonyl-[acyl-carrier protein] <=> 3-Oxostearoyl-[acp] + Acyl-carrier protein + CO2 (R07762, EC 2.3.1.179). Catalysed by 3-oxoacyl-[acyl-carrier-protein] synthase II: ATY38_02565.
3-Oxostearoyl-[acp] => (3R)-3-Hydroxyoctadecanoyl-[acyl-carrier protein]. 3-Oxostearoyl-[acp] + NADPH + H+ <=> (3R)-3-Hydroxyoctadecanoyl-[acyl-carrier protein] + NADP+ (R07763, EC 1.1.1.100). Catalysed by 3-oxoacyl-[acyl-carrier protein] reductase: fabG, ATY38_12620.
(3R)-3-Hydroxyoctadecanoyl-[acyl-carrier protein] => (2E)-Octadecenoyl-[acp]. (3R)-3-Hydroxyoctadecanoyl-[acyl-carrier protein] <=> (2E)-Octadecenoyl-[acp] + H2O (R07764, EC 2.3.1.-, 4.2.1.-). Catalysed by 3-hydroxyacyl-[acyl-carrier-protein] dehydratase: ATY38_04375.
(2E)-Octadecenoyl-[acp] => Octadecanoyl-[acyl-carrier protein]. (2E)-Octadecenoyl-[acp] + NADH + H+ <=> Octadecanoyl-[acyl-carrier protein] + NAD+ (R07765, EC 1.3.1.9). Catalysed by enoyl-[acyl-carrier protein] reductase I: ATY38_10000.
Links Stearoyl-CoA and Oleoyl-CoA. Stearoyl-CoA + 2 Ferrocytochrome b5 + Oxygen + 2 H+ <=> Oleoyl-CoA + 2 Ferricytochrome b5 + 2 H2O (R02222, EC 1.14.19.1). Catalysed by stearoyl-CoA desaturase (Delta-9 desaturase): ATY38_10235, ATY38_13500.

Modules complete in this genome
beta-Oxidation, acyl-CoA synthesis (M00086)
Fatty acid biosynthesis, elongation (M00083)

Related pathways
Citrate cycle (TCA cycle)
